One subsystem of Model Exported from COBRA Toolbox (emilpaulitz/PCM), a genome-scale metabolic model of an organism or community that the file does not name: 4 reactions and 4 genes.

reaction | equation | compartment | EC | gene rule | PMID
ATP:selenate adenylyltransferase | Adenosine 5-triphosphate + H+, proton + Selenate + 0.413873 prot_Q43870 => Diphosphate, Pyrophosphate + Adenylyl selenate | chloroplast | 2.7.7.4 | At1g19920 | -
ATP:selenate adenylyltransferase | Adenosine 5-triphosphate + H+, proton + Selenate + 0.39706 prot_Q9LIK9 => Diphosphate, Pyrophosphate + Adenylyl selenate | chloroplast | 2.7.7.4 | At3g22890 | -
ATP:selenate adenylyltransferase | Adenosine 5-triphosphate + H+, proton + Selenate + 0.401466 prot_O23324 => Diphosphate, Pyrophosphate + Adenylyl selenate | chloroplast | 2.7.7.4 | At4g14680 | -
ATP:selenate adenylyltransferase | Adenosine 5-triphosphate + H+, proton + Selenate + 0.402207 prot_Q9S7D8 => Diphosphate, Pyrophosphate + Adenylyl selenate | chloroplast | 2.7.7.4 | At5g43780 | -

Subsystem: MetaCyc:selenate reduction